Clostridioides_difficile_630_SEED_model (csbl/Jenior_CdifficileGENRE_2021): Nicotinate and nicotinamide metabolism
Organism: Clostridioides difficile 630
3 reactions.
The model file names no subsystems; reactions are grouped by the subsystem or pathway that their identifiers have in BiGG, VMH, KEGG or MetaCyc, so a group may be only a fragment of its pathway.

1. deamido NAD plus ammonia ligase AMP forming (rxn00138_c0), EC 6.3.1.5, 6.3.5.1
   2 H+ + NAD + PPi + AMP → ATP + NH3 + Deamido-NAD  (cytosol_0)
   Genes: unknown gene

2. ATP:nicotinamide-nucleotide adenylyltransferase (rxn02155_c0), EC 2.7.7.1, 2.7.7.18
   Deamido-NAD + PPi → Nicotinate ribonucleotide + ATP  (cytosol_0)
   Genes: unknown gene

3. ATP:NAD+ 2'-phosphotransferase (rxn00077_c0), EC 2.7.1.23
   H+ + ADP + NADP → ATP + NAD  (cytosol_0)
   Genes: unknown gene